A KEGG organism pathway
Organism: Methylocystis heyeri (Prokaryotes > Bacteria > Alphaproteobacteria > Methylocystis)
The steps and any description are KEGG's general ones. This genome's genes are matched to them by orthology.
Only part of this genome's gene assignments is listed here.

Reaction sequence 1
Step 1: alpha-D-Glucose => alpha-D-Glucose 6-phosphate. ATP + alpha-D-Glucose <=> ADP + alpha-D-Glucose 6-phosphate (R01786, EC 2.7.1.2). Catalysed by glucokinase: H2LOC_018305.
Step 2: alpha-D-Glucose 6-phosphate <=> D-Fructose 6-phosphate (R13199, EC 5.3.1.9). Catalysed by glucose-6-phosphate isomerase: H2LOC_009740.
Step 3: D-Fructose 6-phosphate => D-Fructose 1,6-bisphosphate. ATP + D-Fructose 6-phosphate <=> ADP + D-Fructose 1,6-bisphosphate (R00756, EC 2.7.1.11). Catalysed by ATP-dependent phosphofructokinase / diphosphate-dependent phosphofructokinase: H2LOC_001735.
Step 4: D-Fructose 1,6-bisphosphate <=> Glycerone phosphate + D-Glyceraldehyde 3-phosphate (R01068, EC 4.1.2.13). Catalysed by fructose-bisphosphate aldolase, class II: H2LOC_000255.
Step 5: Glycerone phosphate <=> D-Glyceraldehyde 3-phosphate. D-Glyceraldehyde 3-phosphate <=> Glycerone phosphate (R01015, EC 5.3.1.1). Catalysed by triosephosphate isomerase (TIM): H2LOC_015410.
Step 6: D-Glyceraldehyde 3-phosphate <=> 3-Phospho-D-glyceroyl phosphate. D-Glyceraldehyde 3-phosphate + Orthophosphate + NAD+ <=> 3-Phospho-D-glyceroyl phosphate + NADH + H+ (R01061, EC 1.2.1.12). Catalysed by glyceraldehyde 3-phosphate dehydrogenase (phosphorylating): gap (H2LOC_007725).
Step 7: 3-Phospho-D-glyceroyl phosphate <=> 3-Phospho-D-glycerate. ATP + 3-Phospho-D-glycerate <=> ADP + 3-Phospho-D-glyceroyl phosphate (R01512, EC 2.7.2.3). Catalysed by phosphoglycerate kinase: pgk (H2LOC_007715).
Step 8: 3-Phospho-D-glycerate <=> 2-Phospho-D-glycerate. 2-Phospho-D-glycerate <=> 3-Phospho-D-glycerate (R01518, EC 5.4.2.11). Catalysed by 2,3-bisphosphoglycerate-dependent phosphoglycerate mutase: H2LOC_002740, H2LOC_005565; 2,3-bisphosphoglycerate-dependent phosphoglycerate mutase: H2LOC_003155.
Step 9: 2-Phospho-D-glycerate <=> Phosphoenolpyruvate. 2-Phospho-D-glycerate <=> Phosphoenolpyruvate + H2O (R00658, EC 4.2.1.11). Catalysed by enolase 1/2/3: H2LOC_020260, H2LOC_020790.
Step 10: Phosphoenolpyruvate => Pyruvate. ATP + Pyruvate <=> ADP + Phosphoenolpyruvate (R00200, EC 2.7.1.40). Catalysed by pyruvate kinase: H2LOC_000265, pyk (H2LOC_006085).

Reaction sequence 2
Step 1: Glycine => L-Serine. 5,10-Methylenetetrahydrofolate + Glycine + H2O <=> Tetrahydrofolate + L-Serine (R00945, EC 2.1.2.1). Catalysed by glycine hydroxymethyltransferase: H2LOC_005345, H2LOC_011415.
Step 2: L-Serine => Hydroxypyruvate. L-Serine + Glyoxylate <=> Hydroxypyruvate + Glycine (R00588, EC 2.6.1.45). Catalysed by alanine-glyoxylate transaminase / serine-glyoxylate transaminase / serine-pyruvate transaminase: H2LOC_011840.
Step 3: Hydroxypyruvate => D-Glycerate. D-Glycerate + NAD+ <=> Hydroxypyruvate + NADH + H+ (R01388, EC 1.1.1.29). Catalysed by glycerate dehydrogenase: H2LOC_011835.
Step 4: D-Glycerate => 2-Phospho-D-glycerate. D-Glycerate + ATP <=> 2-Phospho-D-glycerate + ADP (R08572, EC 2.7.1.165). Catalysed by glycerate 2-kinase: H2LOC_011790.
Step 5: 2-Phospho-D-glycerate <=> Phosphoenolpyruvate. Reaction R00658 (H2LOC_020260, H2LOC_020790), as in step 9 of reaction sequence 1.
Step 6: Phosphoenolpyruvate => Oxaloacetate. Orthophosphate + Oxaloacetate <=> H2O + Phosphoenolpyruvate + CO2 (R00345, EC 4.1.1.31). Catalysed by phosphoenolpyruvate carboxylase: H2LOC_011810, H2LOC_017280.
Step 7: Oxaloacetate <=> (S)-Malate. (S)-Malate + NAD+ <=> Oxaloacetate + NADH + H+ (R00342, EC 1.1.1.37). Catalysed by malate dehydrogenase: mdh (H2LOC_011990).
Step 8: (S)-Malate => L-Malyl-CoA. ATP + (S)-Malate + CoA <=> ADP + Orthophosphate + L-Malyl-CoA (R01256, EC 6.2.1.9). Catalysed by malate-CoA ligase subunit alpha: sucD (H2LOC_011815); malate-CoA ligase subunit beta: H2LOC_011820.
Step 9: L-Malyl-CoA <=> Glyoxylate. L-Malyl-CoA <=> Acetyl-CoA + Glyoxylate (R00473, EC 4.1.3.24). Catalysed by malyl-CoA/(S)-citramalyl-CoA lyase: H2LOC_011805, H2LOC_014625.
Step 10: Glyoxylate => Glycine. Reaction R00588 (H2LOC_011840), as in step 2 of reaction sequence 2.

Reaction sequence 3
Step 1: Acetyl-CoA + Oxaloacetate <=> Citrate. Citrate + CoA <=> Acetyl-CoA + H2O + Oxaloacetate (R00351, EC 2.3.3.1). Catalysed by citrate synthase: gltA (H2LOC_004805).
Step 2: Citrate => Isocitrate. Citrate <=> cis-Aconitate + H2O (R01325, EC 4.2.1.3). Catalysed by aconitate hydratase: H2LOC_015350, acnA (H2LOC_020520), H2LOC_020725. Then: Isocitrate <=> cis-Aconitate + H2O (R01900, EC 4.2.1.3). Catalysed by aconitate hydratase: H2LOC_015350, acnA, H2LOC_020725. Alternatively: Citrate <=> Isocitrate (R01324, EC 4.2.1.3). Catalysed by aconitate hydratase: H2LOC_015350, acnA, H2LOC_020725.
Step 3: Isocitrate => 2-Oxoglutarate. Isocitrate + NADP+ <=> Oxalosuccinate + NADPH + H+ (R01899, EC 1.1.1.42). Catalysed by isocitrate dehydrogenase: H2LOC_011040. Then: Oxalosuccinate <=> 2-Oxoglutarate + CO2 (R00268, EC 1.1.1.42). Catalysed by isocitrate dehydrogenase: H2LOC_011040. Alternatively: Isocitrate + NADP+ <=> 2-Oxoglutarate + CO2 + NADPH + H+ (R00267, EC 1.1.1.42). Catalysed by isocitrate dehydrogenase: H2LOC_011040.
Step 4: 2-Oxoglutarate + Enzyme N6-(lipoyl)lysine => [Dihydrolipoyllysine-residue succinyltransferase] S-succinyldihydrolipoyllysine. 2-Oxoglutarate + Thiamin diphosphate <=> 3-Carboxy-1-hydroxypropyl-ThPP + CO2 (R00621, EC 1.2.4.2). Catalysed by 2-oxoglutarate dehydrogenase E1 component: H2LOC_017570. Then: 3-Carboxy-1-hydroxypropyl-ThPP + Enzyme N6-(lipoyl)lysine <=> [Dihydrolipoyllysine-residue succinyltransferase] S-succinyldihydrolipoyllysine + Thiamin diphosphate (R03316, EC 1.2.4.2). Catalysed by 2-oxoglutarate dehydrogenase E1 component: H2LOC_017570. Alternatively: 2-Oxoglutarate + Enzyme N6-(lipoyl)lysine <=> [Dihydrolipoyllysine-residue succinyltransferase] S-succinyldihydrolipoyllysine + CO2 (R01700, EC 1.2.4.2). Catalysed by 2-oxoglutarate dehydrogenase E1 component: H2LOC_017570.
Step 5: [Dihydrolipoyllysine-residue succinyltransferase] S-succinyldihydrolipoyllysine => Succinyl-CoA + Enzyme N6-(dihydrolipoyl)lysine. Succinyl-CoA + Enzyme N6-(dihydrolipoyl)lysine <=> CoA + [Dihydrolipoyllysine-residue succinyltransferase] S-succinyldihydrolipoyllysine (R02570, EC 2.3.1.61). Catalysed by 2-oxoglutarate dehydrogenase E2 component (dihydrolipoamide succinyltransferase): odhB (H2LOC_017565).
Step 6: Enzyme N6-(dihydrolipoyl)lysine => Enzyme N6-(lipoyl)lysine. Enzyme N6-(dihydrolipoyl)lysine + NAD+ <=> Enzyme N6-(lipoyl)lysine + NADH + H+ (R07618, EC 1.8.1.4). Catalysed by dihydrolipoyl dehydrogenase: lpdA (H2LOC_002020), H2LOC_015770.
Step 7: Succinyl-CoA <=> Succinate. ATP + Succinate + CoA <=> ADP + Orthophosphate + Succinyl-CoA (R00405, EC 6.2.1.5). Catalysed by succinyl-CoA synthetase alpha subunit: sucD (H2LOC_017575); succinyl-CoA synthetase beta subunit: sucC (H2LOC_011995).
Step 8: Succinate <=> Fumarate. Quinone + Succinate <=> Hydroquinone + Fumarate (R02164, EC 1.3.5.1). Catalysed by succinate dehydrogenase flavoprotein subunit: H2LOC_003090; succinate dehydrogenase iron-sulfur subunit: sdhB (H2LOC_003095); succinate dehydrogenase cytochrome b subunit: sdhC (H2LOC_003080); succinate dehydrogenase membrane anchor subunit: sdhD (H2LOC_003085).
Step 9: Fumarate <=> (S)-Malate. (S)-Malate <=> Fumarate + H2O (R01082, EC 4.2.1.2). Catalysed by fumarate hydratase, class II: fumC (H2LOC_018970).
Step 10: (S)-Malate <=> Oxaloacetate. Reaction R00342 (mdh), as in step 7 of reaction sequence 2.

Reaction sequence 4
Step 1: Glycine + Lipoylprotein <=> [Protein]-S8-aminomethyldihydrolipoyllysine + CO2 (R03425, EC 1.4.4.2). Catalysed by glycine cleavage system P protein (glycine dehydrogenase) subunit 1: H2LOC_005230; glycine cleavage system P protein (glycine dehydrogenase) subunit 2: H2LOC_005235.
Step 2: [Protein]-S8-aminomethyldihydrolipoyllysine + Tetrahydrofolate <=> Dihydrolipoylprotein + 5,10-Methylenetetrahydrofolate + Ammonia (R04125, EC 2.1.2.10). Catalysed by glycine cleavage system T protein (aminomethyltransferase): gcvT (H2LOC_005220).
Step 3: Dihydrolipoylprotein => Lipoylprotein. Dihydrolipoylprotein + NAD+ <=> Lipoylprotein + NADH + H+ (R03815, EC 1.8.1.4). Catalysed by dihydrolipoyl dehydrogenase: lpdA, H2LOC_015770.
Step 4: From the substrate of step 2: Glycine + Tetrahydrofolate => Ammonia + 5,10-Methylenetetrahydrofolate. Glycine + Tetrahydrofolate + NAD+ <=> 5,10-Methylenetetrahydrofolate + Ammonia + CO2 + NADH + H+ (R01221, EC 1.4.1.27). Catalysed by glycine cleavage system P protein (glycine dehydrogenase) subunit 1: H2LOC_005230; glycine cleavage system P protein (glycine dehydrogenase) subunit 2: H2LOC_005235; dihydrolipoyl dehydrogenase: lpdA, H2LOC_015770; glycine cleavage system T protein (aminomethyltransferase): gcvT; glycine cleavage system H protein: gcvH (H2LOC_005225).

Reaction sequence 5
Step 1: 3-Phospho-D-glycerate => 3-Phosphonooxypyruvate. 3-Phospho-D-glycerate + NAD+ <=> 3-Phosphonooxypyruvate + NADH + H+ (R01513, EC 1.1.1.95). Catalysed by D-3-phosphoglycerate dehydrogenase / 2-oxoglutarate reductase: H2LOC_018530.
Step 2: 3-Phosphonooxypyruvate => O-Phospho-L-serine. O-Phospho-L-serine + 2-Oxoglutarate <=> 3-Phosphonooxypyruvate + L-Glutamate (R04173, EC 2.6.1.52). Catalysed by phosphoserine aminotransferase: H2LOC_018535.
Step 3: O-Phospho-L-serine => L-Serine. O-Phospho-L-serine + H2O <=> L-Serine + Orthophosphate (R00582, EC 3.1.3.3). Catalysed by phosphoserine phosphatase: serB (H2LOC_019325).

Reaction sequence 6
Step 1: Propanoyl-CoA => (S)-Methylmalonyl-CoA. ATP + Propanoyl-CoA + HCO3- <=> ADP + Orthophosphate + (S)-Methylmalonyl-CoA (R01859, EC 6.4.1.3). Catalysed by propionyl-CoA carboxylase alpha subunit: H2LOC_007535; propionyl-CoA carboxylase beta subunit: H2LOC_001705.
Step 2: (S)-Methylmalonyl-CoA => (R)-Methylmalonyl-CoA. (R)-Methylmalonyl-CoA <=> (S)-Methylmalonyl-CoA (R02765, EC 5.1.99.1). Catalysed by methylmalonyl-CoA/ethylmalonyl-CoA epimerase: mce (H2LOC_018345).
Step 3: (R)-Methylmalonyl-CoA <=> Succinyl-CoA (R00833, EC 5.4.99.2). Catalysed by methylmalonyl-CoA mutase: H2LOC_001800, scpA (H2LOC_005930).

Reaction sequence 7
Step 1: Methane => Methanol. Methane + Oxygen + NADH + H+ <=> Methanol + NAD+ + H2O (R01142, EC 1.14.13.25). Catalysed by methane monooxygenase component A alpha chain: H2LOC_014410; methane monooxygenase component A beta chain: H2LOC_014415; methane monooxygenase component A gamma chain: H2LOC_014425; methane monooxygenase component C: H2LOC_014435; methane monooxygenase component D: mmoD (H2LOC_014430). Alternatively: Methane + Hydroquinone + Oxygen <=> Methanol + Quinone + H2O (R09518, EC 1.14.18.3). Catalysed by methane monooxygenase subunit A: H2LOC_006300, H2LOC_011625, H2LOC_017530; methane/ammonia monooxygenase subunit B: H2LOC_011620, H2LOC_017535; methane/ammonia monooxygenase subunit C: H2LOC_003555, H2LOC_006305.
Step 2: Methanol => Formaldehyde. Methanol + 2 Ferricytochrome cL <=> Formaldehyde + 2 Ferrocytochrome cL + 2 H+ (R01146, EC 1.1.2.7). Catalysed by methanol dehydrogenase (cytochrome c) subunit 1: H2LOC_010120; methanol dehydrogenase (cytochrome c) subunit 2: H2LOC_010105.

Reaction sequence 8
Step 1: L-Serine => O-Acetyl-L-serine. L-Serine + Acetyl-CoA <=> O-Acetyl-L-serine + CoA (R00586, EC 2.3.1.30). Catalysed by serine O-acetyltransferase: H2LOC_001110, cysE (H2LOC_007420), cysE (H2LOC_012735), cysE (H2LOC_019840).
Step 2: O-Acetyl-L-serine + Hydrogen sulfide => L-Cysteine. O-Acetyl-L-serine + Hydrogen sulfide <=> L-Cysteine + Acetate (R00897, EC 2.5.1.47). Catalysed by cysteine synthase: H2LOC_003630, cysK (H2LOC_004895).

Reaction sequence 9
Step 1: Acetyl-CoA <=> Acetyl phosphate. Acetyl-CoA + Orthophosphate <=> CoA + Acetyl phosphate (R00230, EC 2.3.1.8). Catalysed by phosphate acetyltransferase: H2LOC_017995.
Step 2: Acetyl phosphate <=> Acetate. ATP + Acetate <=> ADP + Acetyl phosphate (R00315, EC 2.7.2.1). Catalysed by acetate kinase: H2LOC_012210.

Reaction sequence 10
Step 1: (S)-Malate <=> Pyruvate + CO2. (S)-Malate + NADP+ <=> Pyruvate + CO2 + NADPH + H+ (R00216, EC 1.1.1.40). Catalysed by malate dehydrogenase (oxaloacetate-decarboxylating)(NADP+): H2LOC_019405.
Step 2: Pyruvate => Phosphoenolpyruvate. ATP + Pyruvate + Orthophosphate <=> AMP + Phosphoenolpyruvate + Diphosphate (R00206, EC 2.7.9.1). Catalysed by pyruvate, orthophosphate dikinase: H2LOC_009340.

Reaction sequence 11 (genes listed for only part of it)
Step 1: Acetyl-CoA <=> Acetoacetyl-CoA. 2 Acetyl-CoA <=> CoA + Acetoacetyl-CoA (R00238, EC 2.3.1.9). Catalysed by acetyl-CoA C-acetyltransferase: H2LOC_002470, H2LOC_016980, H2LOC_019565.
Step 2: Acetoacetyl-CoA <=> (R)-3-Hydroxybutanoyl-CoA. (R)-3-Hydroxybutanoyl-CoA + NADP+ <=> Acetoacetyl-CoA + NADPH + H+ (R01977, EC 1.1.1.36). Catalysed by acetoacetyl-CoA reductase: phbB (H2LOC_002465).
Step 3: (R)-3-Hydroxybutanoyl-CoA <=> Crotonoyl-CoA. (R)-3-Hydroxybutanoyl-CoA <=> Crotonoyl-CoA + H2O (R03027, EC 4.2.1.55). Catalysed by 3-hydroxybutyryl-CoA dehydratase: H2LOC_015210.
Step 4: Crotonoyl-CoA => (2S)-Ethylmalonyl-CoA. (2S)-Ethylmalonyl-CoA + NADP+ <=> Crotonoyl-CoA + CO2 + NADPH + H+ (R09291, EC 1.3.1.85). Catalysed by crotonyl-CoA carboxylase/reductase: ccrA (H2LOC_016875).
Step 5: (2S)-Ethylmalonyl-CoA <=> (2R)-Ethylmalonyl-CoA (R09979, EC 5.1.99.1). Catalysed by methylmalonyl-CoA/ethylmalonyl-CoA epimerase: mce.
Step 6: (2R)-Ethylmalonyl-CoA <=> (2S)-Methylsuccinyl-CoA (R09292, EC 5.4.99.63). Catalysed by ethylmalonyl-CoA mutase: H2LOC_019260.
Step 7: (2S)-Methylsuccinyl-CoA => 2-Methylfumaryl-CoA. (2S)-Methylsuccinyl-CoA + Electron-transferring flavoprotein <=> 2-Methylfumaryl-CoA + Reduced electron-transferring flavoprotein (R09293, EC 1.3.8.12). Catalysed by (2S)-methylsuccinyl-CoA dehydrogenase: H2LOC_017850.
Step 8: 2-Methylfumaryl-CoA <=> L-erythro-3-Methylmalyl-CoA. L-erythro-3-Methylmalyl-CoA <=> 2-Methylfumaryl-CoA + H2O (R05076, EC 4.2.1.148). Catalysed by 2-methylfumaryl-CoA hydratase: H2LOC_003165.
Step 9: L-erythro-3-Methylmalyl-CoA <=> Propanoyl-CoA + Glyoxylate. Propanoyl-CoA + Glyoxylate <=> L-erythro-3-Methylmalyl-CoA (R00934, EC 4.1.3.24). Catalysed by malyl-CoA/(S)-citramalyl-CoA lyase: H2LOC_011805, H2LOC_014625.
Step 10: Glyoxylate <=> L-Malyl-CoA. Reaction R00473 (H2LOC_011805, H2LOC_014625), as in step 9 of reaction sequence 2.
Step 11: L-Malyl-CoA => (S)-Malate. Reaction R10612.
Step 12: From the product of step 9: Propanoyl-CoA => (S)-Methylmalonyl-CoA. Reaction R01859 (H2LOC_007535, H2LOC_001705), as in step 1 of reaction sequence 6.
Step 13: (S)-Methylmalonyl-CoA => (R)-Methylmalonyl-CoA. Reaction R02765 (mce), as in step 2 of reaction sequence 6.
Step 14: (R)-Methylmalonyl-CoA => Succinyl-CoA. Reaction R00833 (H2LOC_001800, scpA), as in step 3 of reaction sequence 6.

Reaction sequence 12 (genes listed for only part of it)
Step 1: CO2 + D-Ribulose 1,5-bisphosphate => 3-Phospho-D-glycerate. Reaction R00024.
Step 2: 3-Phospho-D-glycerate <=> 3-Phospho-D-glyceroyl phosphate. Reaction R01512 (pgk), as in step 7 of reaction sequence 1.
Step 3: 3-Phospho-D-glyceroyl phosphate <=> D-Glyceraldehyde 3-phosphate. Reaction R01061 (gap), as in step 6 of reaction sequence 1.
Step 4: D-Glyceraldehyde 3-phosphate <=> Glycerone phosphate. Reaction R01015 (H2LOC_015410), as in step 5 of reaction sequence 1.
Step 5: D-Glyceraldehyde 3-phosphate + Glycerone phosphate <=> D-Fructose 1,6-bisphosphate. Reaction R01068 (H2LOC_000255), as in step 4 of reaction sequence 1.
Step 6: D-Fructose 1,6-bisphosphate => D-Fructose 6-phosphate. D-Fructose 1,6-bisphosphate + H2O <=> D-Fructose 6-phosphate + Orthophosphate (R00762, EC 3.1.3.11). Catalysed by fructose-1,6-bisphosphatase II / sedoheptulose-1,7-bisphosphatase: H2LOC_005025.
Step 7: D-Fructose 6-phosphate + D-Glyceraldehyde 3-phosphate <=> D-Erythrose 4-phosphate + D-Xylulose 5-phosphate (R01067, EC 2.2.1.1). Catalysed by transketolase: tkt (H2LOC_000250).
Step 8: D-Erythrose 4-phosphate + Glycerone phosphate => Sedoheptulose 1,7-bisphosphate. Sedoheptulose 1,7-bisphosphate <=> Glycerone phosphate + D-Erythrose 4-phosphate (R01829, EC 4.1.2.13). Catalysed by fructose-bisphosphate aldolase, class II: H2LOC_000255.
Step 9: From the product of step 7: D-Erythrose 4-phosphate + D-Fructose 6-phosphate <=> Sedoheptulose 7-phosphate + D-Glyceraldehyde 3-phosphate. Reaction R08575.
Step 10: From the product of step 8: Sedoheptulose 1,7-bisphosphate => Sedoheptulose 7-phosphate. Sedoheptulose 1,7-bisphosphate + H2O <=> Sedoheptulose 7-phosphate + Orthophosphate (R01845, EC 3.1.3.11, 3.1.3.37). Catalysed by fructose-1,6-bisphosphatase II / sedoheptulose-1,7-bisphosphatase: H2LOC_005025.
Step 11: Sedoheptulose 7-phosphate + D-Glyceraldehyde 3-phosphate <=> D-Ribose 5-phosphate + D-Xylulose 5-phosphate (R01641, EC 2.2.1.1). Catalysed by transketolase: tkt.
Step 12: D-Ribose 5-phosphate <=> D-Ribulose 5-phosphate (R01056, EC 5.3.1.6). Catalysed by ribose 5-phosphate isomerase A: rpiA (H2LOC_008845).
Step 13: From the product of step 11: D-Xylulose 5-phosphate <=> D-Ribulose 5-phosphate. D-Ribulose 5-phosphate <=> D-Xylulose 5-phosphate (R01529, EC 5.1.3.1). Catalysed by ribulose-phosphate 3-epimerase: H2LOC_000260.
Step 14: D-Ribulose 5-phosphate => D-Ribulose 1,5-bisphosphate. ATP + D-Ribulose 5-phosphate <=> ADP + D-Ribulose 1,5-bisphosphate (R01523, EC 2.7.1.19). Catalysed by phosphoribulokinase: H2LOC_000245.

Reaction sequence 13 (genes listed for only part of it)
Step 1: Acetyl-CoA => Malonyl-CoA. ATP + Acetyl-CoA + HCO3- <=> ADP + Orthophosphate + Malonyl-CoA (R00742, EC 6.4.1.2). Catalysed by acetyl-CoA carboxylase, biotin carboxylase subunit: accC (H2LOC_002925); acetyl-CoA carboxylase carboxyl transferase subunit alpha: H2LOC_002270; acetyl-CoA carboxylase carboxyl transferase subunit beta: H2LOC_018380; acetyl-CoA carboxylase biotin carboxyl carrier protein: accB (H2LOC_002930).
Step 2: Malonyl-CoA => 3-Oxopropanoate. Reaction R00740.
Step 3: 3-Oxopropanoate => 3-Hydroxypropanoate. Reaction R09289.
Step 4: 3-Hydroxypropanoate => 3-Hydroxypropionyl-CoA. Reaction R09286.
Step 5: 3-Hydroxypropionyl-CoA => Propenoyl-CoA. 3-Hydroxypropionyl-CoA <=> Propenoyl-CoA + H2O (R03045, EC 4.2.1.17). Catalysed by 3-hydroxyacyl-CoA dehydrogenase / enoyl-CoA hydratase / 3-hydroxybutyryl-CoA epimerase: H2LOC_019570.
Step 6: Propenoyl-CoA => Propanoyl-CoA. Reaction R00919.
Step 7: Propanoyl-CoA => (S)-Methylmalonyl-CoA. Reaction R01859 (H2LOC_007535, H2LOC_001705), as in step 1 of reaction sequence 6.
Step 8: (S)-Methylmalonyl-CoA => (R)-Methylmalonyl-CoA. Reaction R02765 (mce), as in step 2 of reaction sequence 6.
Step 9: (R)-Methylmalonyl-CoA => Succinyl-CoA. Reaction R00833 (H2LOC_001800, scpA), as in step 3 of reaction sequence 6.
Step 10: Succinyl-CoA <=> Succinate. Reaction R00406.
Step 11: Succinate <=> Fumarate. Reaction R02164 (H2LOC_003090, sdhB, sdhC, sdhD), as in step 8 of reaction sequence 3.
Step 12: Fumarate <=> (S)-Malate. Reaction R01082 (fumC), as in step 9 of reaction sequence 3.
Step 13: (S)-Malate <=> L-Malyl-CoA. Reaction R00406.
Step 14: L-Malyl-CoA <=> Acetyl-CoA + Glyoxylate. Reaction R00473 (H2LOC_011805, H2LOC_014625), as in step 9 of reaction sequence 2.
Step 15: From the product of step 6: Propanoyl-CoA <=> L-erythro-3-Methylmalyl-CoA. Reaction R00934 (H2LOC_011805, H2LOC_014625), as in step 9 of reaction sequence 11.
Step 16: L-erythro-3-Methylmalyl-CoA <=> 2-Methylfumaryl-CoA. Reaction R05076 (H2LOC_003165), as in step 8 of reaction sequence 11.
Step 17: 2-Methylfumaryl-CoA => 3-Methylfumaryl-CoA. Reaction R09283.
Step 18: 3-Methylfumaryl-CoA => (3S)-Citramalyl-CoA. Reaction R09282.
Step 19: (3S)-Citramalyl-CoA <=> Acetyl-CoA + Pyruvate (R00237, EC 4.1.3.25). Catalysed by malyl-CoA/(S)-citramalyl-CoA lyase: H2LOC_011805, H2LOC_014625.

Reaction sequence 14 (genes listed for only part of it)
Step 1: Oxaloacetate + Propanoyl-CoA <=> 2-Methylcitrate. Reaction R00931.
Step 2: 2-Methylcitrate => 2-Methyl-trans-aconitate. Reaction R11263.
Step 3: 2-Methyl-trans-aconitate <=> (Z)-But-2-ene-1,2,3-tricarboxylate (R11264, EC 5.3.3.-). Catalysed by 2-methylaconitate isomerase: H2LOC_014385.
Step 4: (Z)-But-2-ene-1,2,3-tricarboxylate <=> (2S,3R)-3-Hydroxybutane-1,2,3-tricarboxylate. (2S,3R)-3-Hydroxybutane-1,2,3-tricarboxylate <=> (Z)-But-2-ene-1,2,3-tricarboxylate + H2O (R04425, EC 4.2.1.99). Catalysed by aconitate hydratase A / 2-methylisocitrate dehydratase: acnA.
Step 5: (2S,3R)-3-Hydroxybutane-1,2,3-tricarboxylate <=> Succinate. Reaction R00409.
Step 6: Succinate <=> Fumarate. Reaction R02164 (H2LOC_003090, sdhB, sdhC, sdhD), as in step 8 of reaction sequence 3.
Step 7: Fumarate <=> (S)-Malate. Reaction R01082 (fumC), as in step 9 of reaction sequence 3.
Step 8: (S)-Malate <=> Oxaloacetate. Reaction R00342 (mdh), as in step 7 of reaction sequence 2.

Further reactions
* Crotonoyl-CoA <=> (S)-3-Hydroxybutanoyl-CoA. (S)-3-Hydroxybutanoyl-CoA <=> Crotonoyl-CoA + H2O (R03026, EC 4.2.1.17). Catalysed by 3-hydroxyacyl-CoA dehydrogenase / enoyl-CoA hydratase / 3-hydroxybutyryl-CoA epimerase: H2LOC_019570.
* (S)-3-Hydroxybutanoyl-CoA <=> Acetoacetyl-CoA. (S)-3-Hydroxybutanoyl-CoA + NAD+ <=> Acetoacetyl-CoA + NADH + H+ (R01975, EC 1.1.1.35). Catalysed by 3-hydroxyacyl-CoA dehydrogenase / enoyl-CoA hydratase / 3-hydroxybutyryl-CoA epimerase: H2LOC_019570.
* Pyruvate => Phosphoenolpyruvate. ATP + Pyruvate + H2O <=> AMP + Phosphoenolpyruvate + Orthophosphate (R00199, EC 2.7.9.2). Catalysed by pyruvate, water dikinase: ppsA (H2LOC_018265).
* Glyoxylate + L-Glutamate => 2-Oxoglutarate + Glycine. Glycine + 2-Oxoglutarate <=> Glyoxylate + L-Glutamate (R00372, EC 2.6.1.44). Catalysed by alanine-glyoxylate transaminase / serine-glyoxylate transaminase / serine-pyruvate transaminase: H2LOC_011840.
* Glyoxylate => Glycine. L-Alanine + Glyoxylate <=> Pyruvate + Glycine (R00369, EC 2.6.1.44). Catalysed by alanine-glyoxylate transaminase / serine-glyoxylate transaminase / serine-pyruvate transaminase: H2LOC_011840.
* CO2 <=> Formylmethanofuran. Formylmethanofuran + 2 Oxidized ferredoxin + H2O <=> Methanofuran + 2 Reduced ferredoxin + CO2 + 2 H+ (R03015, EC 1.2.7.12). Catalysed by formylmethanofuran dehydrogenase subunit A: H2LOC_018915, H2LOC_020795; formylmethanofuran dehydrogenase subunit B: H2LOC_018920; formylmethanofuran dehydrogenase subunit C: H2LOC_018905.
* Formylmethanofuran => 5-Formyl-5,6,7,8-tetrahydromethanopterin. Formylmethanofuran + 5,6,7,8-Tetrahydromethanopterin <=> Methanofuran + 5-Formyl-5,6,7,8-tetrahydromethanopterin (R03390, EC 2.3.1.101). Catalysed by formylmethanofuran--tetrahydromethanopterin N-formyltransferase: fhcD (H2LOC_018910).
* 5-Formyl-5,6,7,8-tetrahydromethanopterin <=> 5,10-Methenyltetrahydromethanopterin. 5,10-Methenyltetrahydromethanopterin + H2O <=> 5-Formyl-5,6,7,8-tetrahydromethanopterin + H+ (R03464, EC 3.5.4.27). Catalysed by methenyltetrahydromethanopterin cyclohydrolase: H2LOC_003815.
* Acetate => Acetyl-CoA. ATP + Acetate + CoA <=> AMP + Diphosphate + Acetyl-CoA (R00235, EC 6.2.1.1). Catalysed by acetyl-CoA synthetase: acs (H2LOC_008440).
* Formate + Tetrahydrofolate => 10-Formyltetrahydrofolate. Tetrahydrofolate + Formate + ATP <=> ADP + Orthophosphate + 10-Formyltetrahydrofolate (R00943, EC 6.3.4.3). Catalysed by formate--tetrahydrofolate ligase: H2LOC_011845.
* 10-Formyltetrahydrofolate => 5,10-Methenyltetrahydrofolate. 5,10-Methenyltetrahydrofolate + H2O <=> 10-Formyltetrahydrofolate + H+ (R01655, EC 3.5.4.9). Catalysed by methenyltetrahydrofolate cyclohydrolase: H2LOC_011825.
* 5,10-Methylenetetrahydrofolate => 5-Methyltetrahydrofolate. 5-Methyltetrahydrofolate + NAD+ <=> 5,10-Methylenetetrahydrofolate + NADH + H+ (R07168, EC 1.5.1.54). Catalysed by methylenetetrahydrofolate reductase (NADH): metF (H2LOC_016255).
* 3-Oxopropanoate => Acetyl-CoA. 3-Oxopropanoate + CoA + NAD+ <=> Acetyl-CoA + CO2 + NADH + H+ (R00705, EC 1.2.1.18, 1.2.1.27). Catalysed by malonate-semialdehyde dehydrogenase (acetylating) / methylmalonate-semialdehyde dehydrogenase: mmsA (H2LOC_016915).
* 3-Oxopropanoate => Acetyl-CoA. 3-Oxopropanoate + CoA + NADP+ <=> Acetyl-CoA + CO2 + NADPH + H+ (R00706, EC 1.2.1.18). Catalysed by malonate-semialdehyde dehydrogenase (acetylating) / methylmalonate-semialdehyde dehydrogenase: mmsA.
* Oxaloacetate => Phosphoenolpyruvate. ATP + Oxaloacetate <=> ADP + Phosphoenolpyruvate + CO2 (R00341, EC 4.1.1.49). Catalysed by phosphoenolpyruvate carboxykinase (ATP): H2LOC_013125.
* D-Ribose 5-phosphate <=> 5-Phospho-alpha-D-ribose 1-diphosphate. ATP + D-Ribose 5-phosphate <=> AMP + 5-Phospho-alpha-D-ribose 1-diphosphate (R01049, EC 2.7.6.1). Catalysed by ribose-phosphate pyrophosphokinase: prs (H2LOC_011690), prs (H2LOC_018205).
* Pyruvate => Acetyl-CoA. Pyruvate + CoA + NAD+ <=> Acetyl-CoA + CO2 + NADH + H+ (R00209, EC 1.2.1.104). Catalysed by pyruvate dehydrogenase E1 component subunit alpha: pdhA (H2LOC_006505); pyruvate dehydrogenase E1 component subunit beta: H2LOC_006500; dihydrolipoyl dehydrogenase: lpdA, H2LOC_015770; pyruvate dehydrogenase E2 component (dihydrolipoyllysine-residue acetyltransferase): H2LOC_006490.
* (S)-3-Hydroxybutanoyl-CoA <=> Acetoacetyl-CoA. (S)-3-Hydroxybutanoyl-CoA + NADP+ <=> Acetoacetyl-CoA + NADPH + H+ (R01976, EC 1.1.1.157). Catalysed by 3-hydroxybutyryl-CoA dehydrogenase: H2LOC_013225.
* 2-Oxoglutarate => Succinyl-CoA. 2-Oxoglutarate + CoA + NAD+ <=> Succinyl-CoA + CO2 + NADH + H+ (R08549, EC 1.2.1.105). Catalysed by 2-oxoglutarate dehydrogenase E1 component: H2LOC_017570; dihydrolipoyl dehydrogenase: lpdA, H2LOC_015770; 2-oxoglutarate dehydrogenase E2 component (dihydrolipoamide succinyltransferase): odhB.
* alpha-D-Glucose 6-phosphate <=> beta-D-Fructose 6-phosphate (R02740, EC 5.3.1.9). Catalysed by glucose-6-phosphate isomerase: H2LOC_009740.
* Formylmethanofuran => Formate. Formylmethanofuran + H2O <=> Formate + Methanofuran (R08060, EC 1.2.7.12). Catalysed by formylmethanofuran dehydrogenase subunit A: H2LOC_018915, H2LOC_020795; formylmethanofuran dehydrogenase subunit B: H2LOC_018920; formylmethanofuran dehydrogenase subunit C: H2LOC_018905.
* Formate => CO2. Formate + NAD+ <=> H+ + CO2 + NADH (R00519, EC 1.17.1.9). Catalysed by formate dehydrogenase: H2LOC_000320, H2LOC_010255, H2LOC_020785; formate dehydrogenase major subunit: H2LOC_002530, H2LOC_018595; formate dehydrogenase subunit delta: H2LOC_018605; formate dehydrogenase subunit gamma: H2LOC_018585.
* 5,10-Methylenetetrahydromethanopterin => 5,10-Methenyltetrahydromethanopterin. 5,10-Methylenetetrahydromethanopterin + NADP+ <=> 5,10-Methenyltetrahydromethanopterin + NADPH (R08059, EC 1.5.1.-). Catalysed by methylene-tetrahydromethanopterin dehydrogenase: H2LOC_014905.
* Formaldehyde => 5,10-Methylenetetrahydromethanopterin. 5,6,7,8-Tetrahydromethanopterin + Formaldehyde <=> 5,10-Methylenetetrahydromethanopterin + H2O (R08058, EC 4.2.1.147). Catalysed by 5,6,7,8-tetrahydromethanopterin hydro-lyase: fae (H2LOC_003830), fae (H2LOC_003835), fae (H2LOC_014910), H2LOC_019690.

This pathway is Carbon metabolism - Methylocystis heyeri.
KEGG pathway mhey01200
Class: Pathway map

Carbon metabolism is the most basic aspect of life. This map presents an overall view of central carbon metabolism, where the number of carbons is shown for each compound denoted by a circle, excluding a cofactor (CoA, CoM, THF, or THMPT) that is replaced by an asterisk. The map contains carbon utilization pathways of glycolysis (map00010), pentose phosphate pathway (map00030), and citrate cycle (map00020), and six known carbon fixation pathways (map00710 and map00720) as well as some pathways of methane metabolism (map00680). The six carbon fixation pathways are: (1) reductive pentose phosphate cycle (Calvin cycle) in plants and cyanobacteria that perform oxygenic photosynthesis, (2) reductive citrate cycle in photosynthetic green sulfur bacteria and some chemolithoautotrophs, (3) 3-hydroxypropionate bi-cycle in photosynthetic green nonsulfur bacteria, two variants of 4-hydroxybutyrate pathways in Crenarchaeota called (4) hydroxypropionate-hydroxybutyrate cycle and (5) dicarboxylate-hydroxybutyrate cycle, and (6) reductive acetyl-CoA pathway in methanogenic bacteria.

Modules complete in this genome
* Serine biosynthesis, glycerate-3P => serine (M00020)
* Cysteine biosynthesis, serine => cysteine (M00021)
* Formaldehyde assimilation, serine pathway (M00346)
* Citrate cycle, first carbon oxidation, oxaloacetate => 2-oxoglutarate (M00010)
* Citrate cycle, second carbon oxidation, 2-oxoglutarate => oxaloacetate (M00011)
* Glycolysis, core module involving three-carbon compounds (M00002)
* PRPP biosynthesis, ribose-5P => PRPP (M00005)
* Glycolysis (Embden-Meyerhof pathway), glucose => pyruvate (M00001)
* Citrate cycle (TCA cycle, Krebs cycle) (M00009)
* Propanoyl-CoA metabolism, propanoyl-CoA => succinyl-CoA (M00741)
* Glycine cleavage system (M00621)
* Phosphate acetyltransferase-acetate kinase pathway, acetyl-CoA => acetate (M00579)
* Methane oxidation, methanotroph, methane => formaldehyde (M00174)
* CAM (Crassulacean acid metabolism), dark (M00168)
* Pyruvate oxidation, pyruvate => acetyl-CoA (M00307)
* CAM (Crassulacean acid metabolism), light (M00169)
